# Cardiolipin Biosynthesis CL(8:0/13:0/i-14:0/a-25:0) (SMP0305652)

Organism: Mus musculus
Category: Metabolite Pathway / Metabolic

## Description
Cardiolipin (CL) is an important component of the inner mitochondrial membrane where it constitutes about 20% of the total lipid composition. It is essential for the optimal function of numerous enzymes that are involved in mitochondrial energy metabolism (Wikipedia). Cardiolipin biosynthesis occurs mainly in the mitochondria, but there also exists an alternative synthesis route for CDP-diacylglycerol that takes place in the endoplasmic reticulum. This second route may supplement this pathway. All membrane-localized enzymes are coloured dark green in the image. First, dihydroxyacetone phosphate (or glycerone phosphate) from glycolysis is used by the cytosolic enzyme glycerol-3-phosphate dehydrogenase [NAD(+)] to synthesize sn-glycerol 3-phosphate. Second, the mitochondrial outer membrane enzyme glycerol-3-phosphate acyltransferase esterifies an acyl-group to the sn-1 position of sn-glycerol 3-phosphate to form 1-acyl-sn-glycerol 3-phosphate (lysophosphatidic acid or LPA). Third, the enzyme 1-acyl-sn-glycerol-3-phosphate acyltransferase converts LPA into phosphatidic acid (PA or 1,2-diacyl-sn-glycerol 3-phosphate) by esterifying an acyl-group to the sn-2 position of the glycerol backbone. PA is then transferred to the inner mitochondrial membrane to continue cardiolipin synthesis. Fourth, magnesium-dependent phosphatidate cytidylyltransferase catalyzes the conversion of PA into CDP-diacylglycerol. Fifth, CDP-diacylglycerol--glycerol-3-phosphate 3-phosphatidyltransferase synthesizes phosphatidylglycerophosphate (PGP). Sixth, phosphatidylglycerophosphatase and protein-tyrosine phosphatase dephosphorylates PGP to form phosphatidylglycerol (PG). Last, cardiolipin synthase catalyzes the synthesis of cardiolipin by transferring a phosphatidyl group from a second CDP-diacylglycerol to PG. It requires a divalent metal cation cofactor.

## References
PMID 3027100, PMID 3755721, PMID 3015943, PMID 1721057, PMID 16682971, PMID 16141072